Pathway: Fatty acid degradation - Xanthomonas hortorum
KEGG pathway xhr00071
Organism: Xanthomonas hortorum (Prokaryotes > Bacteria > other Gammaproteobacteria > Xanthomonas)
Derived from the reference map by orthology, which does not show that the pathway is active here.
Class: Metabolism > Lipid metabolism

beta-Oxidation (module M00087, complete in this genome)
Step 1: Palmitoyl-CoA => trans-Hexadec-2-enoyl-CoA. Palmitoyl-CoA + FAD <=> trans-Hexadec-2-enoyl-CoA + FADH2 (R01279, EC 1.3.99.-). Catalysed by acyl-CoA dehydrogenase: fadE (XJ27_21905).
Step 2: trans-Hexadec-2-enoyl-CoA <=> (S)-3-Hydroxyhexadecanoyl-CoA. (S)-3-Hydroxyhexadecanoyl-CoA <=> trans-Hexadec-2-enoyl-CoA + H2O (R04738, EC 4.2.1.17). Catalysed by 3-hydroxyacyl-CoA dehydrogenase / enoyl-CoA hydratase / 3-hydroxybutyryl-CoA epimerase: XJ27_08480.
Step 3: (S)-3-Hydroxyhexadecanoyl-CoA <=> 3-Oxopalmitoyl-CoA. (S)-3-Hydroxyhexadecanoyl-CoA + NAD+ <=> 3-Oxopalmitoyl-CoA + NADH + H+ (R04737, EC 1.1.1.35). Catalysed by 3-hydroxyacyl-CoA dehydrogenase / enoyl-CoA hydratase / 3-hydroxybutyryl-CoA epimerase: XJ27_08480; 3-hydroxyacyl-CoA dehydrogenase: XJ27_03505.
Step 4: 3-Oxopalmitoyl-CoA <=> Tetradecanoyl-CoA + Acetyl-CoA. Tetradecanoyl-CoA + Acetyl-CoA <=> CoA + 3-Oxopalmitoyl-CoA (R03991, EC 2.3.1.16). Catalysed by acetyl-CoA acyltransferase: XJ27_03500.
Step 5: Tetradecanoyl-CoA => trans-Tetradec-2-enoyl-CoA. Tetradecanoyl-CoA + FAD <=> trans-Tetradec-2-enoyl-CoA + FADH2 (R03990, EC 1.3.99.-). Catalysed by acyl-CoA dehydrogenase: fadE.
Step 6: trans-Tetradec-2-enoyl-CoA <=> (S)-3-Hydroxytetradecanoyl-CoA. (S)-3-Hydroxytetradecanoyl-CoA <=> trans-Tetradec-2-enoyl-CoA + H2O (R04740, EC 4.2.1.17). Catalysed by 3-hydroxyacyl-CoA dehydrogenase / enoyl-CoA hydratase / 3-hydroxybutyryl-CoA epimerase: XJ27_08480.
Step 7: (S)-3-Hydroxytetradecanoyl-CoA <=> 3-Oxotetradecanoyl-CoA. (S)-3-Hydroxytetradecanoyl-CoA + NAD+ <=> 3-Oxotetradecanoyl-CoA + NADH (R04739, EC 1.1.1.35). Catalysed by 3-hydroxyacyl-CoA dehydrogenase / enoyl-CoA hydratase / 3-hydroxybutyryl-CoA epimerase: XJ27_08480; 3-hydroxyacyl-CoA dehydrogenase: XJ27_03505.
Step 8: 3-Oxotetradecanoyl-CoA <=> Lauroyl-CoA + Acetyl-CoA. Lauroyl-CoA + Acetyl-CoA <=> CoA + 3-Oxotetradecanoyl-CoA (R03858, EC 2.3.1.16). Catalysed by acetyl-CoA acyltransferase: XJ27_03500.
Step 9: Lauroyl-CoA => 2-trans-Dodecenoyl-CoA. Lauroyl-CoA + FAD <=> 2-trans-Dodecenoyl-CoA + FADH2 (R03857, EC 1.3.99.-). Catalysed by acyl-CoA dehydrogenase: fadE.
Step 10: 2-trans-Dodecenoyl-CoA <=> (S)-3-Hydroxydodecanoyl-CoA. (S)-3-Hydroxydodecanoyl-CoA <=> 2-trans-Dodecenoyl-CoA + H2O (R04170, EC 4.2.1.17). Catalysed by 3-hydroxyacyl-CoA dehydrogenase / enoyl-CoA hydratase / 3-hydroxybutyryl-CoA epimerase: XJ27_08480.
Step 11: (S)-3-Hydroxydodecanoyl-CoA <=> 3-Oxododecanoyl-CoA. (S)-3-Hydroxydodecanoyl-CoA + NAD+ <=> 3-Oxododecanoyl-CoA + NADH + H+ (R04741, EC 1.1.1.35). Catalysed by 3-hydroxyacyl-CoA dehydrogenase / enoyl-CoA hydratase / 3-hydroxybutyryl-CoA epimerase: XJ27_08480; 3-hydroxyacyl-CoA dehydrogenase: XJ27_03505.
Step 12: 3-Oxododecanoyl-CoA <=> Decanoyl-CoA + Acetyl-CoA. Decanoyl-CoA + Acetyl-CoA <=> CoA + 3-Oxododecanoyl-CoA (R04742, EC 2.3.1.16). Catalysed by acetyl-CoA acyltransferase: XJ27_03500.
Step 13: Decanoyl-CoA => trans-Dec-2-enoyl-CoA. Decanoyl-CoA + FAD <=> trans-Dec-2-enoyl-CoA + FADH2 (R04754, EC 1.3.99.-). Catalysed by acyl-CoA dehydrogenase: fadE.
Step 14: trans-Dec-2-enoyl-CoA <=> (S)-Hydroxydecanoyl-CoA. (S)-Hydroxydecanoyl-CoA <=> trans-Dec-2-enoyl-CoA + H2O (R04744, EC 4.2.1.17). Catalysed by 3-hydroxyacyl-CoA dehydrogenase / enoyl-CoA hydratase / 3-hydroxybutyryl-CoA epimerase: XJ27_08480.
Step 15: (S)-Hydroxydecanoyl-CoA <=> 3-Oxodecanoyl-CoA. (S)-Hydroxydecanoyl-CoA + NAD+ <=> 3-Oxodecanoyl-CoA + NADH + H+ (R04743, EC 1.1.1.35). Catalysed by 3-hydroxyacyl-CoA dehydrogenase: XJ27_03505.
Step 16: 3-Oxodecanoyl-CoA <=> Octanoyl-CoA + Acetyl-CoA. Octanoyl-CoA + Acetyl-CoA <=> CoA + 3-Oxodecanoyl-CoA (R03778, EC 2.3.1.16). Catalysed by acetyl-CoA acyltransferase: XJ27_03500.
Step 17: Octanoyl-CoA => trans-Oct-2-enoyl-CoA. Octanoyl-CoA + FAD <=> trans-Oct-2-enoyl-CoA + FADH2 (R03777, EC 1.3.99.-). Catalysed by acyl-CoA dehydrogenase: fadE.
Step 18: trans-Oct-2-enoyl-CoA <=> (S)-3-Hydroxyoctanoyl-CoA. (S)-3-Hydroxyoctanoyl-CoA <=> trans-Oct-2-enoyl-CoA + H2O (R04746, EC 4.2.1.17). Catalysed by 3-hydroxyacyl-CoA dehydrogenase / enoyl-CoA hydratase / 3-hydroxybutyryl-CoA epimerase: XJ27_08480.
Step 19: (S)-3-Hydroxyoctanoyl-CoA <=> 3-Oxooctanoyl-CoA. (S)-3-Hydroxyoctanoyl-CoA + NAD+ <=> 3-Oxooctanoyl-CoA + NADH + H+ (R04745, EC 1.1.1.35). Catalysed by 3-hydroxyacyl-CoA dehydrogenase / enoyl-CoA hydratase / 3-hydroxybutyryl-CoA epimerase: XJ27_08480; 3-hydroxyacyl-CoA dehydrogenase: XJ27_03505.
Step 20: 3-Oxooctanoyl-CoA <=> Hexanoyl-CoA + Acetyl-CoA. Hexanoyl-CoA + Acetyl-CoA <=> CoA + 3-Oxooctanoyl-CoA (R04747, EC 2.3.1.16). Catalysed by acetyl-CoA acyltransferase: XJ27_03500.
Step 21: Hexanoyl-CoA => trans-Hex-2-enoyl-CoA. Hexanoyl-CoA + FAD <=> trans-Hex-2-enoyl-CoA + FADH2 (R04751, EC 1.3.99.-). Catalysed by acyl-CoA dehydrogenase: fadE.
Step 22: trans-Hex-2-enoyl-CoA <=> (S)-Hydroxyhexanoyl-CoA. (S)-Hydroxyhexanoyl-CoA <=> trans-Hex-2-enoyl-CoA + H2O (R04749, EC 4.2.1.17). Catalysed by 3-hydroxyacyl-CoA dehydrogenase / enoyl-CoA hydratase / 3-hydroxybutyryl-CoA epimerase: XJ27_08480.
Step 23: (S)-Hydroxyhexanoyl-CoA <=> 3-Oxohexanoyl-CoA. (S)-Hydroxyhexanoyl-CoA + NAD+ <=> 3-Oxohexanoyl-CoA + NADH + H+ (R04748, EC 1.1.1.35). Catalysed by 3-hydroxyacyl-CoA dehydrogenase / enoyl-CoA hydratase / 3-hydroxybutyryl-CoA epimerase: XJ27_08480; 3-hydroxyacyl-CoA dehydrogenase: XJ27_03505.
Step 24: 3-Oxohexanoyl-CoA <=> Butanoyl-CoA + Acetyl-CoA. Acetyl-CoA + Butanoyl-CoA <=> CoA + 3-Oxohexanoyl-CoA (R01177, EC 2.3.1.16, 2.3.1.9). Catalysed by acetyl-CoA C-acetyltransferase: XJ27_08320, XJ27_16745; acetyl-CoA acyltransferase: XJ27_03500.
Step 25: Butanoyl-CoA => Crotonoyl-CoA. Butanoyl-CoA + FAD <=> FADH2 + Crotonoyl-CoA (R01175, EC 1.3.99.-). Catalysed by acyl-CoA dehydrogenase: fadE.
Step 26: Crotonoyl-CoA <=> (S)-3-Hydroxybutanoyl-CoA. (S)-3-Hydroxybutanoyl-CoA <=> Crotonoyl-CoA + H2O (R03026, EC 4.2.1.17). Catalysed by 3-hydroxyacyl-CoA dehydrogenase / enoyl-CoA hydratase / 3-hydroxybutyryl-CoA epimerase: XJ27_08480.
Step 27: (S)-3-Hydroxybutanoyl-CoA <=> Acetoacetyl-CoA. (S)-3-Hydroxybutanoyl-CoA + NAD+ <=> Acetoacetyl-CoA + NADH + H+ (R01975, EC 1.1.1.35). Catalysed by 3-hydroxyacyl-CoA dehydrogenase / enoyl-CoA hydratase / 3-hydroxybutyryl-CoA epimerase: XJ27_08480; 3-hydroxyacyl-CoA dehydrogenase: XJ27_03505.
Step 28: Acetoacetyl-CoA <=> Acetyl-CoA. 2 Acetyl-CoA <=> CoA + Acetoacetyl-CoA (R00238, EC 2.3.1.16, 2.3.1.9). Catalysed by acetyl-CoA C-acetyltransferase: XJ27_08320, XJ27_16745; acetyl-CoA acyltransferase: XJ27_03500.

Further reactions
  Hexadecanoic acid <=> Palmitoyl-CoA. ATP + Hexadecanoic acid + CoA <=> AMP + Palmitoyl-CoA + Diphosphate (R01280, EC 6.2.1.3). Catalysed by long-chain-fatty-acid---CoA ligase: XJ27_02905.
  (S)-3-Hydroxybutanoyl-CoA <=> (R)-3-Hydroxybutanoyl-CoA (R03276, EC 5.1.2.3). Catalysed by 3-hydroxyacyl-CoA dehydrogenase / enoyl-CoA hydratase / 3-hydroxybutyryl-CoA epimerase: XJ27_08480.
  Glutaryl-CoA => Crotonoyl-CoA. Glutaryl-CoA + FAD <=> FADH2 + Crotonoyl-CoA + CO2 (R02487, EC 1.3.8.6). Catalysed by glutaryl-CoA dehydrogenase: XJ27_07635.
  Primary alcohol <=> Aldehyde. Primary alcohol + NAD+ <=> Aldehyde + NADH + H+ (R00623, EC 1.1.1.1). Catalysed by S-(hydroxymethyl)glutathione dehydrogenase / alcohol dehydrogenase: XJ27_19380, XJ27_19780; alcohol dehydrogenase, propanol-preferring: XJ27_16235.
  Aldehyde <=> Fatty acid. Aldehyde + NAD+ + H2O <=> Fatty acid + NADH + H+ (R00631, EC 1.2.1.3). Catalysed by aldehyde dehydrogenase (NAD+): XJ27_10985.

Modules complete in this genome
  beta-Oxidation, acyl-CoA synthesis (M00086)
  beta-Oxidation (M00087)
